Lysine biosynthesis - Helicobacter pylori B8
KEGG pathway hpl00300
Organism: Helicobacter pylori B8 (Prokaryotes > Bacteria > Campylobacterota > Helicobacter)
The steps and any description are KEGG's general ones. This genome's genes are matched to them by orthology.
Class: Metabolism > Amino acid metabolism

Lysine biosynthesis, succinyl-DAP pathway, aspartate => lysine (module M00016, partly present):
(1) L-Aspartate => 4-Phospho-L-aspartate. ATP + L-Aspartate <=> ADP + 4-Phospho-L-aspartate (R00480, EC 2.7.2.4). Catalysed by aspartate kinase: lysC (HPB8_256).
(2) 4-Phospho-L-aspartate => L-Aspartate 4-semialdehyde. L-Aspartate 4-semialdehyde + Orthophosphate + NADP+ <=> 4-Phospho-L-aspartate + NADPH + H+ (R02291, EC 1.2.1.11). Catalysed by aspartate-semialdehyde dehydrogenase: asd (HPB8_302).
(3) L-Aspartate 4-semialdehyde => (2S,4S)-4-Hydroxy-2,3,4,5-tetrahydrodipicolinate. L-Aspartate 4-semialdehyde + Pyruvate <=> (2S,4S)-4-Hydroxy-2,3,4,5-tetrahydrodipicolinate + H2O (R10147, EC 4.3.3.7). Catalysed by 4-hydroxy-tetrahydrodipicolinate synthase: dapA (HPB8_1129).
(4) (2S,4S)-4-Hydroxy-2,3,4,5-tetrahydrodipicolinate => 2,3,4,5-Tetrahydrodipicolinate. 2,3,4,5-Tetrahydrodipicolinate + NAD+ + H2O <=> (2S,4S)-4-Hydroxy-2,3,4,5-tetrahydrodipicolinate + NADH + H+ (R04198, EC 1.17.1.8). Catalysed by 4-hydroxy-tetrahydrodipicolinate reductase: dapB (HPB8_694). Alternatively: 2,3,4,5-Tetrahydrodipicolinate + NADP+ + H2O <=> (2S,4S)-4-Hydroxy-2,3,4,5-tetrahydrodipicolinate + NADPH + H+ (R04199, EC 1.17.1.8). Catalysed by 4-hydroxy-tetrahydrodipicolinate reductase: dapB.
(5) 2,3,4,5-Tetrahydrodipicolinate => N-Succinyl-2-L-amino-6-oxoheptanedioate. Succinyl-CoA + 2,3,4,5-Tetrahydrodipicolinate + H2O <=> CoA + N-Succinyl-2-L-amino-6-oxoheptanedioate (R04365, EC 2.3.1.117). Catalysed by 2,3,4,5-tetrahydropyridine-2,6-dicarboxylate N-succinyltransferase: dapD (HPB8_825).
(6) N-Succinyl-2-L-amino-6-oxoheptanedioate <=> N-Succinyl-LL-2,6-diaminoheptanedioate. Reaction R04475. No gene is listed for this step.
(7) N-Succinyl-LL-2,6-diaminoheptanedioate => LL-2,6-Diaminoheptanedioate. N-Succinyl-LL-2,6-diaminoheptanedioate + H2O <=> Succinate + LL-2,6-Diaminoheptanedioate (R02734, EC 3.5.1.18). Catalysed by succinyl-diaminopimelate desuccinylase: dapE (HPB8_1353).
(8) LL-2,6-Diaminoheptanedioate <=> meso-2,6-Diaminoheptanedioate (R02735, EC 5.1.1.7). Catalysed by diaminopimelate epimerase: dapF (HPB8_762).
(9) meso-2,6-Diaminoheptanedioate => L-Lysine. meso-2,6-Diaminoheptanedioate <=> L-Lysine + CO2 (R00451, EC 4.1.1.20). Catalysed by diaminopimelate decarboxylase: lysA (HPB8_1272).

Further reactions:
- meso-2,6-Diaminoheptanedioate => UDP-N-acetylmuramoyl-L-alanyl-gamma-D-glutamyl-meso-2,6-diaminopimelate. ATP + UDP-N-acetylmuramoyl-L-alanyl-D-glutamate + meso-2,6-Diaminoheptanedioate <=> ADP + Orthophosphate + UDP-N-acetylmuramoyl-L-alanyl-gamma-D-glutamyl-meso-2,6-diaminopimelate (R02788, EC 6.3.2.13). Catalysed by UDP-N-acetylmuramoyl-L-alanyl-D-glutamate--2,6-diaminopimelate ligase: murE (HPB8_36).
- UDP-N-acetylmuramoyl-L-alanyl-gamma-D-glutamyl-meso-2,6-diaminopimelate => UDP-N-acetylmuramoyl-L-alanyl-D-glutamyl-6-carboxy-L-lysyl-D-alanyl-D-alanine. ATP + UDP-N-acetylmuramoyl-L-alanyl-gamma-D-glutamyl-meso-2,6-diaminopimelate + D-Alanyl-D-alanine <=> ADP + Orthophosphate + UDP-N-acetylmuramoyl-L-alanyl-D-glutamyl-6-carboxy-L-lysyl-D-alanyl-D-alanine (R04617, EC 6.3.2.10). Catalysed by UDP-N-acetylmuramoyl-tripeptide--D-alanyl-D-alanine ligase: murF (HPB8_947).
- L-Homoserine <=> L-Aspartate 4-semialdehyde. L-Homoserine + NAD+ <=> L-Aspartate 4-semialdehyde + NADH + H+ (R01773, EC 1.1.1.3). Catalysed by homoserine dehydrogenase: thrA (HPB8_1031).
- L-Homoserine <=> L-Aspartate 4-semialdehyde. L-Homoserine + NADP+ <=> L-Aspartate 4-semialdehyde + NADPH + H+ (R01775, EC 1.1.1.3). Catalysed by homoserine dehydrogenase: thrA.
